SRR9220400.asm1 (Gibbons-Lab/2021_microbiome_course_data): Oxidative Phosphorylation
Organism: an organism or community that the file does not name
60 reactions and 118 genes.
The model file names no subsystems; reactions are grouped by the subsystem or pathway that their identifiers have in BiGG, VMH, KEGG or MetaCyc, so a group may be only a fragment of its pathway.

1. ATP synthase (four protons for one ATP) (periplasm), EC 3.6.3.14
   ADP [cytosol] + 4 H+ [periplasm] + Phosphate [cytosol] ⇌ ATP [cytosol] + H2O [cytosol] + 3 H+ [cytosol]
   Genes: (k141_39_66 and k141_39_67 and k141_39_68 and k141_39_69 and k141_39_70 and k141_39_71 and k141_39_72 and k141_39_73) or (k141_39_66 and k141_39_67 and k141_39_68 and k141_39_69 and k141_39_70 and k141_39_71 and k141_39_72 and k141_39_73 and k141_39_74)

2. Calcium transport via ABC system, EC 3.6.3.8
   ATP [cytosol] + Calcium [extracellular space] + H2O [cytosol] → ADP [cytosol] + Calcium [cytosol] + H+ [cytosol] + Phosphate [cytosol]
   Genes: k141_27_31

3. CYO1b
   2 Ferrocytochrome c C42H53FeN8O6S2 + 0.5 O2 → 2 Ferricytochrome c C42H52FeN8O6S2 + H2O  (cytosol)
   Genes: k141_154_62 and k141_154_63

4. Cytochrome oxidase bd (ubiquinol-8: 2 protons)
   2 H+ [cytosol] + 0.5 O2 [cytosol] + Ubiquinol-8 [cytosol] → H2O [cytosol] + 2 H+ [extracellular space] + Ubiquinone-8 [cytosol]
   Genes: k141_51_66 or (k141_152_91 and k141_51_66) or (k141_124_90 and k141_154_61 and k141_154_62 and k141_154_63 and k141_154_64 and k141_154_65 and k141_51_66) or (k141_154_61 and k141_154_62 and k141_154_63 and k141_154_64 and k141_154_65 and k141_51_66 and k141_51_67)

5. Cytochrome oxidase bd (ubiquinol-8: 2 protons) (periplasm)
   2 H+ [cytosol] + 0.5 O2 [cytosol] + Ubiquinol-8 [cytosol] → H2O [cytosol] + 2 H+ [periplasm] + Ubiquinone-8 [cytosol]
   Genes: (k141_124_89 and k141_124_90) or (k141_51_66 and k141_51_67) or (k141_51_65 and k141_51_66 and k141_51_67)

6. Cytochrome oxidase bo3 (ubiquinol-8: 4 protons) (periplasm)
   4 H+ [cytosol] + 0.5 O2 [cytosol] + Ubiquinol-8 [cytosol] → H2O [cytosol] + 4 H+ [periplasm] + Ubiquinone-8 [cytosol]
   Genes: k141_154_61 and k141_154_62 and k141_154_63 and k141_154_64

7. Cytochrome c oxidase aa3  2 protons1 electron    periplasm
   2 Ferrocytochrome c C42H53FeN8O6S2 [cytosol] + 2 H+ [cytosol] + 0.5 O2 [cytosol] → 2 Ferricytochrome c C42H52FeN8O6S2 [cytosol] + H2O [cytosol] + 2 H+ [periplasm]
   Genes: k141_154_62 and k141_154_63

8. Formate dehydrogenase (quinone-8) (periplasm)
   Formate [periplasm] + 2 H+ [cytosol] + Ubiquinone-8 [cytosol] → CO2 [periplasm] + H+ [periplasm] + Ubiquinol-8 [cytosol]
   Genes: (k141_71_23 and k141_71_24) or (k141_22_20 and k141_22_21 and k141_22_22) or (k141_22_22 and k141_71_23 and k141_71_24) or (k141_71_23 and k141_71_24 and k141_71_25)

9. Formate dehydrogenase (quinone-8) (periplasm), EC 1.2.2.1
   Formate [periplasm] + 2 H+ [cytosol] + Ubiquinone-8 [cytosol] → CO2 [cytosol] + H+ [periplasm] + Ubiquinol-8 [cytosol]
   Genes: (k141_22_20 and k141_22_21 and k141_22_22) or (k141_71_23 and k141_71_24 and k141_71_25)

10. Glycerol-3-phosphate dehydrogenase (ubiquinone-8)
   Glycerol 3-phosphate + Ubiquinone-8 → Dihydroxyacetone phosphate + Ubiquinol-8  (cytosol)
   Genes: k141_41_131 or (k141_103_176 and k141_103_177) or (k141_103_175 and k141_103_176 and k141_103_177)

11. Glucose dehydrogenase (ubiquinone-8 as acceptor) (periplasm)
   D-Glucose [periplasm] + H2O [periplasm] + Ubiquinone-8 [cytosol] → D-Gluconate [periplasm] + H+ [periplasm] + Ubiquinol-8 [cytosol]
   Genes: k141_139_287 or k141_152_38

12. Hydrogenase (ubiquinone-8: 2 protons) (periplasm)
   Hydrogen [cytosol] + 2 H+ [cytosol] + Ubiquinone-8 [cytosol] → 2 H+ [periplasm] + Ubiquinol-8 [cytosol]
   Genes: (k141_105_11 and k141_105_8) or (k141_124_95 and k141_124_96) or (k141_124_94 and k141_124_95 and k141_124_96) or (k141_105_10 and k141_105_11 and k141_105_8 and k141_105_9) or (k141_108_279 and k141_108_280 and k141_108_281 and k141_108_282 and k141_108_283 and k141_108_284) or (k141_108_279 and k141_108_280 and k141_108_281 and k141_108_283 and k141_108_284 and k141_115_21)

13. D-lactate dehydrogenase
   D-Lactate + Ubiquinone-8 → Pyruvate + Ubiquinol-8  (cytosol)
   Genes: k141_103_67 or (k141_105_32 and k141_105_33 and k141_105_34)

14. Pyruvate oxidase
   H2O + Pyruvate + Ubiquinone-8 → Acetate + CO2 + Ubiquinol-8  (cytosol)
   Genes: k141_152_76

15. L-Lactate dehydrogenase (ubiquinone), EC 1.1.2.3
   L-Lactate + Ubiquinone-8 → Pyruvate + Ubiquinol-8  (cytosol)
   Genes: k141_129_60 or (k141_154_181 and k141_154_182 and k141_154_183)

16. NADH dehydrogenase (ubiquinone-8 & 3 protons) (periplasm), EC 1.6.5.3
   4 H+ [cytosol] + NADH [cytosol] + Ubiquinone-8 [cytosol] → 3 H+ [periplasm] + NAD+ [cytosol] + Ubiquinol-8 [cytosol]
   Genes: (k141_115_188 and k141_115_189 and k141_115_190 and k141_115_191 and k141_115_192 and k141_115_194 and k141_115_195 and k141_115_196 and k141_115_197 and k141_115_198 and k141_122_2) or (k141_115_188 and k141_115_189 and k141_115_190 and k141_115_191 and k141_115_192 and k141_115_193 and k141_115_194 and k141_115_195 and k141_115_196 and k141_115_197 and k141_115_198 and k141_122_2 and k141_122_3)

17. NADH dehydrogenase (ubiquinone-8 )
   H+ + NADH + Ubiquinone-8 → NAD+ + Ubiquinol-8  (cytosol)
   Genes: k141_122_3 or k141_124_72 or k141_139_213 or k141_39_48 or k141_70_14 or (k141_115_188 and k141_115_189 and k141_115_190 and k141_115_191 and k141_115_192 and k141_115_193 and k141_115_194 and k141_115_195 and k141_115_196 and k141_115_197 and k141_115_198 and k141_122_2 and k141_122_3 and k141_70_14) or (k141_115_188 and k141_115_189 and k141_115_190 and k141_115_191 and k141_115_192 and k141_115_193 and k141_115_194 and k141_115_195 and k141_115_196 and k141_115_197 and k141_115_198 and k141_122_2 and k141_122_3 and k141_71_132)

18. NADPH Quinone Reductase (Ubiquinone-8)
   H+ + NADPH + Ubiquinone-8 → NADP+ + Ubiquinol-8  (cytosol)
   Genes: k141_132_149 or k141_177_21

19. NAD transhydrogenase, EC 1.6.1.1, 1.6.1.2, 1.6.1.3
   NAD+ + NADPH → NADH + NADP+  (cytosol)
   Genes: k141_71_132 or k141_92_9 or (k141_92_10 and k141_92_9)

20. Nitrate reductase (Ubiquinol-8)
   2 H+ [cytosol] + Nitrate [cytosol] + Ubiquinol-8 [cytosol] → H2O [cytosol] + 2 H+ [extracellular space] + Nitrite [cytosol] + Ubiquinone-8 [cytosol]
   Genes: k141_83_9 or (k141_22_29 and k141_22_30 and k141_22_32)

21. Nitrite Reductase (NADH), EC 1.7.1.15, 1.7.1.4
   5 H+ + 3 NADH + Nitrite → 2 H2O + 3 NAD+ + Ammonium  (cytosol)
   Genes: k141_41_186 or (k141_41_185 and k141_41_186)

22. Nitrate reductase (Ubiquinol-8) (periplasm)
   2 H+ [cytosol] + Nitrate [cytosol] + Ubiquinol-8 [cytosol] → H2O [cytosol] + 2 H+ [periplasm] + Nitrite [cytosol] + Ubiquinone-8 [cytosol]
   Genes: (k141_22_29 and k141_22_30 and k141_22_31 and k141_22_32) or (k141_83_6 and k141_83_7 and k141_83_8 and k141_83_9)

23. Polyphosphate kinase
   ATP + Phosphate → ADP + Diphosphate  (cytosol)
   Genes: k141_115_7

24. Polyphosphate kinase
   ATP + Diphosphate → ADP + Inorganic triphosphate  (cytosol)
   Genes: k141_115_7

25. Quinol monooxygenase (Ubiquinol-8)
   2 O2 + Ubiquinol-8 → 2 H+ + 2 Superoxide anion + Ubiquinone-8  (cytosol)
   Genes: k141_177_22

26. Succinate dehyrdogenase
   FADH2 + Ubiquinone-8 → FAD + Ubiquinol-8  (cytosol)
   Genes: k141_139_209 or (k141_51_84 and k141_51_85 and k141_51_86 and k141_51_87)

27. Succinate dehydrogenase (irreversible)
   Ubiquinone-8 + Succinate → Fumarate + Ubiquinol-8  (cytosol)
   Genes: (k141_51_84 and k141_51_85) or (k141_51_84 and k141_51_85 and k141_51_87) or (k141_51_84 and k141_51_85 and k141_51_86 and k141_51_87)

28. Tetrathionate Dehydrogenase ubiquinone 8  periplasm
   Ubiquinol-8 [cytosol] + Tetrathionate [periplasm] → 2 H+ [periplasm] + Ubiquinone-8 [cytosol] + 2 Thiosulfate [periplasm]
   Genes: k141_132_127

29. Thiosulfate Dehydrogenase menaquinone 8  periplasm
   2 H+ [periplasm] + Menaquinol 8 [cytosol] + Thiosulfate [periplasm] → Hydrogen sulfide [periplasm] + 2 H+ [cytosol] + Menaquinone 8 [cytosol] + Sulfite [periplasm]
   Genes: k141_130_59 and k141_130_60 and k141_152_98

30. Formate Dehydrogenase (menaquinone-8) (periplasm)
   Formate [periplasm] + 2 H+ [cytosol] + Menaquinone 8 [cytosol] → CO2 [periplasm] + H+ [periplasm] + Menaquinol 8 [cytosol]
   Genes: (k141_71_23 and k141_71_24) or (k141_22_20 and k141_22_21 and k141_22_22) or (k141_22_22 and k141_71_23 and k141_71_24) or (k141_71_23 and k141_71_24 and k141_71_25)

31. Cytochrome oxidase bd (menaquinol-8: 2 protons) (periplasm)
   2 H+ [cytosol] + Menaquinol 8 [cytosol] + 0.5 O2 [cytosol] → H2O [cytosol] + 2 H+ [periplasm] + Menaquinone 8 [cytosol]
   Genes: (k141_124_89 and k141_124_90) or (k141_51_66 and k141_51_67) or (k141_152_90 and k141_152_91 and k141_51_66 and k141_51_67)

32. Formate Dehydrogenase (menaquinone-8) (periplasm), EC 1.2.2.1
   Formate [periplasm] + 2 H+ [cytosol] + Menaquinone 8 [cytosol] → CO2 [cytosol] + H+ [periplasm] + Menaquinol 8 [cytosol]
   Genes: (k141_22_20 and k141_22_21 and k141_22_22) or (k141_71_23 and k141_71_24 and k141_71_25)

33. Dimethyl sulfoxide reductase (Menaquinol 8) (periplasm)
   Dimethyl sulfoxide [periplasm] + Menaquinol 8 [cytosol] → Dimethyl sulfide [periplasm] + H2O [periplasm] + Menaquinone 8 [cytosol]
   Genes: k141_130_263 or k141_23_2 or (k141_130_263 and k141_130_264) or (k141_23_2 and k141_92_24) or (k141_152_98 and k141_23_2 and k141_23_3) or (k141_23_2 and k141_92_22 and k141_92_24 and k141_92_25)

34. Glycerol-3-phosphate dehydrogenase (menaquinone-8)
   Glycerol 3-phosphate + Menaquinone 8 → Dihydroxyacetone phosphate + Menaquinol 8  (cytosol)
   Genes: k141_41_131 or (k141_103_176 and k141_103_177) or (k141_103_175 and k141_103_176 and k141_103_177)

35. Nitrate reductase (Menaquinol-8)
   2 H+ [cytosol] + Menaquinol 8 [cytosol] + Nitrate [cytosol] → H2O [cytosol] + 2 H+ [extracellular space] + Menaquinone 8 [cytosol] + Nitrite [cytosol]
   Genes: k141_22_29 and k141_22_30 and k141_22_32 and k141_83_9

36. Hydrogenase (menaquinone8: 2 protons) (periplasm)
   Hydrogen [cytosol] + 2 H+ [cytosol] + Menaquinone 8 [cytosol] → 2 H+ [periplasm] + Menaquinol 8 [cytosol]
   Genes: (k141_105_11 and k141_105_8) or (k141_124_95 and k141_124_96) or (k141_124_94 and k141_124_95 and k141_124_96) or (k141_105_10 and k141_105_11 and k141_105_8 and k141_105_9)

37. Nitrate reductase (Menaquinol-8) (periplasm)
   2 H+ [cytosol] + Menaquinol 8 [cytosol] + Nitrate [cytosol] → H2O [cytosol] + 2 H+ [periplasm] + Menaquinone 8 [cytosol] + Nitrite [cytosol]
   Genes: (k141_83_8 and k141_83_9) or (k141_83_6 and k141_83_8 and k141_83_9) or (k141_22_29 and k141_22_30 and k141_22_31 and k141_22_32) or (k141_83_6 and k141_83_7 and k141_83_8 and k141_83_9)

38. L-Lactate dehydrogenase (menaquinone), EC 1.1.2.3
   L-Lactate + Menaquinone 8 → Menaquinol 8 + Pyruvate  (cytosol)
   Genes: k141_129_60 or (k141_154_181 and k141_154_182 and k141_154_183)

39. Quinol monooxygenase (menaquinol 8)
   Menaquinol 8 + 2 O2 → 2 H+ + Menaquinone 8 + 2 Superoxide anion  (cytosol)
   Genes: k141_177_22

40. NADH dehydrogenase (menaquinone-8 & 0 protons)
   H+ + Menaquinone 8 + NADH → Menaquinol 8 + NAD+  (cytosol)
   Genes: k141_124_72 or k141_139_213 or k141_39_48 or k141_70_14 or (k141_108_284 and k141_115_189 and k141_115_190 and k141_115_192 and k141_115_193 and k141_115_196 and k141_115_197 and k141_115_198 and k141_122_2 and k141_122_3) or (k141_115_188 and k141_115_189 and k141_115_190 and k141_115_191 and k141_115_192 and k141_115_193 and k141_115_194 and k141_115_195 and k141_115_196 and k141_115_197 and k141_115_198 and k141_122_2 and k141_122_3 and k141_70_14) or (k141_115_188 and k141_115_189 and k141_115_190 and k141_115_191 and k141_115_192 and k141_115_193 and k141_115_194 and k141_115_195 and k141_115_196 and k141_115_197 and k141_115_198 and k141_122_2 and k141_122_3 and k141_71_132)

41. Tetrathionate Dehydrogenase menaquinone 8  periplasm
   Menaquinol 8 [cytosol] + Tetrathionate [periplasm] → 2 H+ [periplasm] + Menaquinone 8 [cytosol] + 2 Thiosulfate [periplasm]
   Genes: k141_132_127

42. NADH dehydrogenase (menaquinone-8 & 3 protons) (periplasm), EC 1.6.5.3
   4 H+ [cytosol] + Menaquinone 8 [cytosol] + NADH [cytosol] → 3 H+ [periplasm] + Menaquinol 8 [cytosol] + NAD+ [cytosol]
   Genes: (k141_115_188 and k141_115_189 and k141_115_190 and k141_115_191 and k141_115_192 and k141_115_194 and k141_115_195 and k141_115_196 and k141_115_197 and k141_115_198 and k141_122_2) or (k141_115_188 and k141_115_189 and k141_115_190 and k141_115_191 and k141_115_192 and k141_115_193 and k141_115_194 and k141_115_195 and k141_115_196 and k141_115_197 and k141_115_198 and k141_122_2 and k141_122_3)

43. Trimethylamine N-oxide reductase (menaquinol 8) (periplasm)
   H+ [periplasm] + Menaquinol 8 [cytosol] + Trimethylamine N-oxide [periplasm] → H2O [periplasm] + Menaquinone 8 [cytosol] + Trimethylamine [periplasm]
   Genes: k141_130_263 or (k141_124_79 and k141_124_80) or (k141_130_263 and k141_130_264)

44. NADPH Quinone Reductase (Menaquinone-8)
   H+ + Menaquinone 8 + NADPH → Menaquinol 8 + NADP+  (cytosol)
   Genes: k141_124_72 or k141_177_21 or (k141_115_193 and k141_115_41)

45. Thiosulfate Dehydrogenase Demethylmenaquinol 8  periplasm
   2-Demethylmenaquinol 8 [cytosol] + 2 H+ [periplasm] + Thiosulfate [periplasm] → 2-Demethylmenaquinone 8 [cytosol] + Hydrogen sulfide [periplasm] + 2 H+ [cytosol] + Sulfite [periplasm]
   Genes: k141_130_59 and k141_130_60 and k141_152_98

46. Glycerol-3-phosphate dehydrogenase (demethylmenaquinone-8), EC 1.1.99.5
   2-Demethylmenaquinone 8 + Glycerol 3-phosphate → 2-Demethylmenaquinol 8 + Dihydroxyacetone phosphate  (cytosol)
   Genes: (k141_103_176 and k141_103_177) or (k141_103_175 and k141_103_176 and k141_103_177)

47. Dimethyl sulfoxide reductase (Demethylmenaquinol 8) (periplasm)
   2-Demethylmenaquinol 8 [cytosol] + Dimethyl sulfoxide [periplasm] → 2-Demethylmenaquinone 8 [cytosol] + Dimethyl sulfide [periplasm] + H2O [periplasm]
   Genes: k141_130_263 or k141_23_2 or (k141_130_263 and k141_130_264) or (k141_23_2 and k141_92_24) or (k141_152_98 and k141_23_2 and k141_23_3)

48. Hydrogenase (Demethylmenaquinone-8: 2 protons) (periplasm), EC 1.18.99.1
   2-Demethylmenaquinone 8 [cytosol] + Hydrogen [cytosol] + 2 H+ [cytosol] → 2-Demethylmenaquinol 8 [cytosol] + 2 H+ [periplasm]
   Genes: (k141_105_11 and k141_105_8) or (k141_124_95 and k141_124_96) or (k141_124_94 and k141_124_95 and k141_124_96) or (k141_105_10 and k141_105_11 and k141_105_8 and k141_105_9)

49. Tetrathionate Dehydrogenase Demethylmenaquinol 8 periplasm
   2-Demethylmenaquinol 8 [cytosol] + Tetrathionate [periplasm] → 2-Demethylmenaquinone 8 [cytosol] + 2 H+ [periplasm] + 2 Thiosulfate [periplasm]
   Genes: k141_132_127

50. NADH dehydrogenase (demethylmenaquinone-8 & 3 protons) (periplasm), EC 1.6.5.3
   2-Demethylmenaquinone 8 [cytosol] + 4 H+ [cytosol] + NADH [cytosol] → 2-Demethylmenaquinol 8 [cytosol] + 3 H+ [periplasm] + NAD+ [cytosol]
   Genes: (k141_115_188 and k141_115_189 and k141_115_190 and k141_115_191 and k141_115_192 and k141_115_194 and k141_115_195 and k141_115_196 and k141_115_197 and k141_115_198 and k141_122_2) or (k141_115_188 and k141_115_189 and k141_115_190 and k141_115_191 and k141_115_192 and k141_115_193 and k141_115_194 and k141_115_195 and k141_115_196 and k141_115_197 and k141_115_198 and k141_122_2 and k141_122_3)

51. Trimethylamine N-oxide reductase (demethylmenaquinol 8) (periplasm)
   2-Demethylmenaquinol 8 [cytosol] + H+ [periplasm] + Trimethylamine N-oxide [periplasm] → 2-Demethylmenaquinone 8 [cytosol] + H2O [periplasm] + Trimethylamine [periplasm]
   Genes: k141_130_263 or (k141_124_79 and k141_124_80) or (k141_130_263 and k141_130_264)

52. NADH dehydrogenase (demethylmenaquinone-8 & 0 protons)
   2-Demethylmenaquinone 8 + H+ + NADH → 2-Demethylmenaquinol 8 + NAD+  (cytosol)
   Genes: k141_124_72 or k141_139_213 or k141_39_48 or k141_70_14 or (k141_108_284 and k141_115_189 and k141_115_190 and k141_115_192 and k141_115_193 and k141_115_196 and k141_115_197 and k141_115_198 and k141_122_2 and k141_122_3) or (k141_115_188 and k141_115_189 and k141_115_190 and k141_115_191 and k141_115_192 and k141_115_193 and k141_115_194 and k141_115_195 and k141_115_196 and k141_115_197 and k141_115_198 and k141_122_2 and k141_122_3 and k141_70_14) or (k141_115_188 and k141_115_189 and k141_115_190 and k141_115_191 and k141_115_192 and k141_115_193 and k141_115_194 and k141_115_195 and k141_115_196 and k141_115_197 and k141_115_198 and k141_122_2 and k141_122_3 and k141_71_132)

53. NADPH Quinone Reductase (2-Demethylmenaquinone-8)
   2-Demethylmenaquinone 8 + H+ + NADPH → 2-Demethylmenaquinol 8 + NADP+  (cytosol)
   Genes: k141_177_21

54. Thiosulfate Dehydrogenase ubiquinone 8  periplasm
   2 H+ [periplasm] + Ubiquinol-8 [cytosol] + Thiosulfate [periplasm] → Hydrogen sulfide [periplasm] + 2 H+ [cytosol] + Ubiquinone-8 [cytosol] + Sulfite [periplasm]
   Genes: k141_130_59 and k141_130_60 and k141_152_98

55. NAD(P) transhydrogenase, EC 1.6.1.1
   2 H+ [extracellular space] + NADH [cytosol] + NADP+ [cytosol] → 2 H+ [cytosol] + NAD+ [cytosol] + NADPH [cytosol]
   Genes: k141_71_132

56. NAD(P) transhydrogenase (periplasm), EC 1.6.1.1
   2 H+ [periplasm] + NADH [cytosol] + NADP+ [cytosol] → 2 H+ [cytosol] + NAD+ [cytosol] + NADPH [cytosol]
   Genes: k141_71_132 or (k141_92_10 and k141_92_9)

57. Thioredoxin reductase (NADPH), EC 1.6.4.5, 1.8.1.9
   H+ + NADPH + Oxidized thioredoxin → NADP+ + Reduced thioredoxin  (cytosol)
   Genes: k141_144_65 or k141_152_92 or k141_15_6 or k141_166_14 or k141_41_32 or k141_82_26 or (k141_144_65 and k141_152_92) or (k141_144_65 and k141_41_32) or (k141_152_92 and k141_15_6)

58. Trithionate Reductase
   Ubiquinol-8 [cytosol] + Trithionate [extracellular space] → 4 H+ [cytosol] + Ubiquinone-8 [cytosol] + Sulfite [extracellular space] + Thiosulfate [extracellular space]
   Genes: k141_132_127

59. Crotonobetainyl-CoA: carnitine CoA transferase, EC 2.8.3.21
   L-Carnitine + Crotonobetainyl-CoA ⇌ L-Carnitinyl-CoA + Crotonobetaine  (cytosol)
   Genes: k141_139_205

60. Carnityl-CoA dehydratse, EC 4.2.1.149
   L-Carnitinyl-CoA ⇌ Crotonobetainyl-CoA + H2O  (cytosol)
   Genes: k141_139_203